Fatty acid elongation in Nocardia cyriacigeorgica GUH-2
Subsystem of KBase model GCF_000284035.1, a genome-scale metabolic model of Nocardia cyriacigeorgica GUH-2. It holds 17 reactions and 28 genes.
The model file names no subsystems; reactions are grouped by the subsystem or pathway that their identifiers have in BiGG, VMH, KEGG or MetaCyc, so a group may be only a fragment of its pathway.

- NAD + (S)-3-Hydroxyhexadecanoyl-CoA <=> NADH + H+ + 3-Oxopalmitoyl-CoA in the cytosol. (S)-3-Hydroxyhexadecanoyl-CoA:NAD+ oxidoreductase (EC 1.1.1.211, 1.1.1.35), encoded by NOCYR_RS17910 and NOCYR_RS25245 and NOCYR_RS01375 and NOCYR_RS00425.
- Acetyl-CoA + Myristoyl-CoA <=> CoA + 3-Oxopalmitoyl-CoA in the cytosol. myristoyl-CoA:acetylCoA C-myristoyltransferase (EC 2.3.1.155, 2.3.1.16), encoded by NOCYR_RS23095 and NOCYR_RS21630 and NOCYR_RS26610 and NOCYR_RS02705 and NOCYR_RS02625 and NOCYR_RS11595 and NOCYR_RS04970 and NOCYR_RS03625 and NOCYR_RS05815 and NOCYR_RS01370 and NOCYR_RS10210 and NOCYR_RS08075.
- Acetyl-CoA + Hexanoyl-CoA <=> CoA + 3-Oxooctanoyl-CoA in the cytosol. Hexanoyl-CoA:acetyl-CoA C-acyltransferase (EC 2.3.1.16), encoded by NOCYR_RS23095 and NOCYR_RS21630 and NOCYR_RS26610 and NOCYR_RS02705 and NOCYR_RS02625 and NOCYR_RS11595 and NOCYR_RS04970 and NOCYR_RS08075 and NOCYR_RS05815 and NOCYR_RS01370 and NOCYR_RS10210 and NOCYR_RS03625.
- NAD + (S)-Hydroxyoctanoyl-CoA <=> NADH + H+ + 3-Oxooctanoyl-CoA in the cytosol. (S)-Hydroxyoctanoyl-CoA:NAD+ oxidoreductase (EC 1.1.1.211, 1.1.1.35), encoded by NOCYR_RS17910 and NOCYR_RS25245 and NOCYR_RS01375 and NOCYR_RS00425.
- (S)-Hydroxydecanoyl-CoA <=> H2O + (2E)-Decenoyl-CoA in the cytosol. (S)-Hydroxydecanoyl-CoA hydro-lyase (EC 4.2.1.17, 4.2.1.74), encoded by NOCYR_RS22010 and NOCYR_RS19560 and NOCYR_RS12325 and NOCYR_RS20265 and NOCYR_RS26530 and NOCYR_RS03515 and NOCYR_RS14990 and NOCYR_RS19555 and NOCYR_RS02595 and NOCYR_RS15050 and NOCYR_RS22120 and NOCYR_RS05185.
- (S)-3-Hydroxydodecanoyl-CoA <=> H2O + (2E)-Dodecenoyl-CoA in the cytosol. (S)-3-Hydroxydodecanoyl-CoA hydro-lyase (EC 4.2.1.17, 4.2.1.74), encoded by NOCYR_RS22010 and NOCYR_RS19560 and NOCYR_RS12325 and NOCYR_RS20265 and NOCYR_RS26530 and NOCYR_RS03515 and NOCYR_RS14990 and NOCYR_RS19555 and NOCYR_RS02595 and NOCYR_RS15050 and NOCYR_RS22120 and NOCYR_RS05185.
- NAD + (S)-3-Hydroxytetradecanoyl-CoA <=> NADH + H+ + 3-Oxotetradecanoyl-CoA in the cytosol. (S)-3-Hydroxytetradecanoyl-CoA:NAD+ oxidoreductase (EC 1.1.1.211, 1.1.1.35), encoded by NOCYR_RS17910 and NOCYR_RS25245 and NOCYR_RS01375 and NOCYR_RS00425.
- Acetyl-CoA + Lauroyl-CoA <=> CoA + 3-Oxotetradecanoyl-CoA in the cytosol. Lauroyl-CoA:acetyl-CoA C-acyltransferase (EC 2.3.1.16), encoded by NOCYR_RS23095 and NOCYR_RS21630 and NOCYR_RS26610 and NOCYR_RS02705 and NOCYR_RS02625 and NOCYR_RS11595 and NOCYR_RS04970 and NOCYR_RS08075 and NOCYR_RS05815 and NOCYR_RS01370 and NOCYR_RS10210 and NOCYR_RS03625.
- (S)-3-Hydroxyhexadecanoyl-CoA <=> H2O + (2E)-Hexadecenoyl-CoA in the cytosol. (S)-3-Hydroxyhexadecanoyl-CoA hydro-lyase (EC 4.2.1.17, 4.2.1.74), encoded by NOCYR_RS22010 and NOCYR_RS19560 and NOCYR_RS12325 and NOCYR_RS20265 and NOCYR_RS26530 and NOCYR_RS03515 and NOCYR_RS14990 and NOCYR_RS19555 and NOCYR_RS02595 and NOCYR_RS15050 and NOCYR_RS22120 and NOCYR_RS05185.
- NAD + (S)-Hydroxydecanoyl-CoA <=> NADH + H+ + 3-Oxodecanoyl-CoA in the cytosol. (S)-Hydroxydecanoyl-CoA:NAD+ oxidoreductase (EC 1.1.1.211, 1.1.1.35), encoded by NOCYR_RS17910 and NOCYR_RS25245 and NOCYR_RS01375 and NOCYR_RS00425.
- Acetyl-CoA + Octanoyl-CoA <=> CoA + 3-Oxodecanoyl-CoA in the cytosol. Octanoyl-CoA:acetyl-CoA C-acyltransferase (EC 2.3.1.16), encoded by NOCYR_RS23095 and NOCYR_RS21630 and NOCYR_RS26610 and NOCYR_RS02705 and NOCYR_RS02625 and NOCYR_RS11595 and NOCYR_RS04970 and NOCYR_RS03625 and NOCYR_RS05815 and NOCYR_RS01370 and NOCYR_RS10210 and NOCYR_RS08075.
- (S)-Hydroxyoctanoyl-CoA <=> H2O + (2E)-Octenoyl-CoA in the cytosol. (S)-Hydroxyoctanoyl-CoA hydro-lyase (EC 4.2.1.17, 4.2.1.74), encoded by NOCYR_RS22010 and NOCYR_RS19560 and NOCYR_RS12325 and NOCYR_RS20265 and NOCYR_RS26530 and NOCYR_RS03515 and NOCYR_RS22120 and NOCYR_RS14990 and NOCYR_RS19555 and NOCYR_RS02595 and NOCYR_RS15050 and NOCYR_RS05185.
- Acetyl-CoA + Decanoyl-CoA <=> CoA + 3-Oxododecanoyl-CoA in the cytosol. Decanoyl-CoA:acetyl-CoA C-acyltransferase (EC 2.3.1.16), encoded by NOCYR_RS23095 and NOCYR_RS21630 and NOCYR_RS26610 and NOCYR_RS02705 and NOCYR_RS02625 and NOCYR_RS11595 and NOCYR_RS04970 and NOCYR_RS03625 and NOCYR_RS05815 and NOCYR_RS01370 and NOCYR_RS10210 and NOCYR_RS08075.
- NAD + (S)-3-Hydroxydodecanoyl-CoA <=> NADH + H+ + 3-Oxododecanoyl-CoA in the cytosol. (S)-3-Hydroxydodecanoyl-CoA:NAD+ oxidoreductase (EC 1.1.1.211, 1.1.1.35), encoded by NOCYR_RS17910 and NOCYR_RS25245 and NOCYR_RS01375 and NOCYR_RS00425.
- NAD + (S)-Hydroxyhexanoyl-CoA <=> NADH + H+ + 3-Oxohexanoyl-CoA in the cytosol. (S)-Hydroxyhexanoyl-CoA:NAD+ oxidoreductase (EC 1.1.1.211, 1.1.1.35), encoded by NOCYR_RS17910 and NOCYR_RS25245 and NOCYR_RS01375 and NOCYR_RS00425.
- Acetyl-CoA + Butyryl-CoA <=> CoA + 3-Oxohexanoyl-CoA in the cytosol. butanoyl-CoA:acetyl-CoA C-butanoyltransferase (EC 2.3.1.16, 2.3.1.9), encoded by (NOCYR_RS23095 and NOCYR_RS21630 and NOCYR_RS26610 and NOCYR_RS02705 and NOCYR_RS02625 and NOCYR_RS11595 and NOCYR_RS04970 and NOCYR_RS08075 and NOCYR_RS05815 and NOCYR_RS01370 and NOCYR_RS10210 and NOCYR_RS03625) or (NOCYR_RS23095 and NOCYR_RS21630 and NOCYR_RS26610 and NOCYR_RS02625 and NOCYR_RS11595 and NOCYR_RS05815 and NOCYR_RS01370 and NOCYR_RS10210 and NOCYR_RS03625).
- (S)-3-Hydroxytetradecanoyl-CoA <=> H2O + (2E)-Tetradecenoyl-CoA in the cytosol. (S)-3-Hydroxytetradecanoyl-CoA hydro-lyase (EC 4.2.1.17, 4.2.1.74), encoded by NOCYR_RS22010 and NOCYR_RS19560 and NOCYR_RS12325 and NOCYR_RS20265 and NOCYR_RS26530 and NOCYR_RS03515 and NOCYR_RS14990 and NOCYR_RS19555 and NOCYR_RS02595 and NOCYR_RS15050 and NOCYR_RS22120 and NOCYR_RS05185.